A KEGG organism pathway
Organism: Bifidobacterium animalis subsp. lactis Bl12 (Prokaryotes > Bacteria > Actinomycetota > Bifidobacterium)
Derived from the reference map by orthology, which does not show that the pathway is active here.

[Reaction sequence 1]
Step 1: Glycerone phosphate <=> D-Glyceraldehyde 3-phosphate. D-Glyceraldehyde 3-phosphate <=> Glycerone phosphate (R01015, EC 5.3.1.1). Catalysed by triosephosphate isomerase (TIM): tpiA (BL12_04250).
Step 2: D-Glyceraldehyde 3-phosphate <=> 3-Phospho-D-glyceroyl phosphate. D-Glyceraldehyde 3-phosphate + Orthophosphate + NAD+ <=> 3-Phospho-D-glyceroyl phosphate + NADH + H+ (R01061, EC 1.2.1.12). Catalysed by glyceraldehyde 3-phosphate dehydrogenase (phosphorylating): gap (BL12_05815).
Step 3: 3-Phospho-D-glyceroyl phosphate <=> 3-Phospho-D-glycerate. ATP + 3-Phospho-D-glycerate <=> ADP + 3-Phospho-D-glyceroyl phosphate (R01512, EC 2.7.2.3). Catalysed by phosphoglycerate kinase: BL12_04255.
Step 4: 3-Phospho-D-glycerate <=> 2-Phospho-D-glycerate. 2-Phospho-D-glycerate <=> 3-Phospho-D-glycerate (R01518, EC 5.4.2.11). Catalysed by 2,3-bisphosphoglycerate-dependent phosphoglycerate mutase: BL12_02240, BL12_03755.
Step 5: 2-Phospho-D-glycerate <=> Phosphoenolpyruvate. 2-Phospho-D-glycerate <=> Phosphoenolpyruvate + H2O (R00658, EC 4.2.1.11). Catalysed by enolase 1/2/3: eno (BL12_05075).
Step 6: Phosphoenolpyruvate => Pyruvate. ATP + Pyruvate <=> ADP + Phosphoenolpyruvate (R00200, EC 2.7.1.40). Catalysed by pyruvate kinase: pyk (BL12_04910).

[Reaction sequence 2 (genes listed for only part of it)]
Step 1: alpha-D-Glucose => alpha-D-Glucose 6-phosphate. Polyphosphate + alpha-D-Glucose <=> Polyphosphate + alpha-D-Glucose 6-phosphate (R02189, EC 2.7.1.63). Catalysed by polyphosphate glucokinase: BL12_03455.
Step 2: alpha-D-Glucose 6-phosphate <=> D-Fructose 6-phosphate (R13199, EC 5.3.1.9). Catalysed by glucose-6-phosphate isomerase: pgi (BL12_01475).
Step 3: D-Fructose 6-phosphate => D-Fructose 1,6-bisphosphate. Reaction R00756 or R05805. No gene is listed for this step.
Step 4: D-Fructose 1,6-bisphosphate <=> Glycerone phosphate + D-Glyceraldehyde 3-phosphate (R01068, EC 4.1.2.13). Catalysed by fructose-bisphosphate aldolase, class II: fbaA (BL12_00640).
Step 5: Glycerone phosphate <=> D-Glyceraldehyde 3-phosphate. Reaction R01015 (tpiA), as in step 1 of reaction sequence 1.
Step 6: D-Glyceraldehyde 3-phosphate <=> 3-Phospho-D-glyceroyl phosphate. Reaction R01061 (gap), as in step 2 of reaction sequence 1.
Step 7: 3-Phospho-D-glyceroyl phosphate <=> 3-Phospho-D-glycerate. Reaction R01512 (BL12_04255), as in step 3 of reaction sequence 1.
Step 8: 3-Phospho-D-glycerate <=> 2-Phospho-D-glycerate. Reaction R01518 (BL12_02240, BL12_03755), as in step 4 of reaction sequence 1.
Step 9: 2-Phospho-D-glycerate <=> Phosphoenolpyruvate. Reaction R00658 (eno), as in step 5 of reaction sequence 1.
Step 10: Phosphoenolpyruvate => Pyruvate. Reaction R00200 (pyk), as in step 6 of reaction sequence 1.

[Further reactions]
- Enzyme N6-(dihydrolipoyl)lysine <=> Enzyme N6-(lipoyl)lysine. Enzyme N6-(dihydrolipoyl)lysine + NAD+ <=> Enzyme N6-(lipoyl)lysine + NADH + H+ (R07618, EC 1.8.1.4). Catalysed by dihydrolipoyl dehydrogenase: BL12_03505.
- alpha-D-Glucose <=> beta-D-Glucose (R01602, EC 5.1.3.3). Catalysed by aldose 1-epimerase: BL12_05830.
- beta-D-Glucose => beta-D-Glucose 6-phosphate. Polyphosphate + beta-D-Glucose <=> Polyphosphate + beta-D-Glucose 6-phosphate (R02187, EC 2.7.1.63). Catalysed by polyphosphate glucokinase: BL12_03455.
- alpha-D-Glucose 6-phosphate <=> beta-D-Glucose 6-phosphate (R02739, EC 5.3.1.9). Catalysed by glucose-6-phosphate isomerase: pgi.
- alpha-D-Glucose 6-phosphate <=> beta-D-Fructose 6-phosphate (R02740, EC 5.3.1.9). Catalysed by glucose-6-phosphate isomerase: pgi.
- (S)-Lactate <=> Pyruvate. (S)-Lactate + NAD+ <=> Pyruvate + NADH + H+ (R00703, EC 1.1.1.27). Catalysed by L-lactate dehydrogenase: BL12_01615, BL12_06085.
- Ethanol <=> Acetaldehyde. Ethanol + NAD+ <=> Acetaldehyde + NADH + H+ (R00754, EC 1.1.1.1). Catalysed by acetaldehyde dehydrogenase / alcohol dehydrogenase: adhE (BL12_01900).
- D-Glucose 1-phosphate <=> alpha-D-Glucose 6-phosphate (R00959, EC 5.4.2.2). Catalysed by phosphoglucomutase: pgm (BL12_02140).

Name of this pathway: Glycolysis / Gluconeogenesis - Bifidobacterium animalis subsp. lactis Bl12
KEGG pathway bani00010
Class: Metabolism > Carbohydrate metabolism

[Modules complete in this genome]
- Glycolysis, core module involving three-carbon compounds (M00002)
